S. cerevisiae genome-scale model (desmondlun/MOST): Galactose metabolism
Organism: an organism or community that the file does not name
20 reactions.

1. Probable alpha-glucosidase FSP2, EC 3.2.1.20
   maltose → 2 alpha-D-glucose  (cytosol)

2. Probable alpha-glucosidase FSP2, EC 3.2.1.20
   6-O-(alpha-D-Galactopyranosyl)-D-glucopyranose → alpha-D-glucose + D-galactose  (cytosol)

3. Galactokinase, EC 2.7.1.6
   ATP + D-galactose → ADP + D-galactose 1-phosphate  (cytosol)

4. Galactose-1-phosphate uridylyltransferase, EC 2.7.7.12
   D-galactose 1-phosphate + UTP ⇌ diphosphate + UDP-D-galactose  (cytosol)

5. UDP-glucose 4-epimerase, EC 5.1.3.2
   UDP-D-galactose ⇌ UDP-glucose  (cytosol)

6. Galactose-1-phosphate uridylyltransferase, EC 2.7.7.12
   D-galactose 1-phosphate + UDP-glucose ⇌ D-glucose 1-phosphate + UDP-D-galactose  (cytosol)

7. UTP--glucose-1-phosphate uridylyltransferase, EC 2.7.7.9
   D-glucose 1-phosphate + UTP ⇌ diphosphate + UDP-glucose  (cytosol)

8. Probable UTP--glucose-1-phosphate uridylyltransferase, EC 2.7.7.9
   D-glucose 1-phosphate + UTP ⇌ diphosphate + UDP-glucose  (cytosol)

9. Alpha-galactosidase, EC 3.2.1.22
   1-alpha-D-galactosyl-myo-inositol ⇌ D-galactose + myo-inositol  (cytosol)

10. Alpha-galactosidase, EC 3.2.1.22
   epimelibiose ⇌ alpha-D-mannose + D-galactose  (cytosol)

11. Alpha-galactosidase, EC 3.2.1.22
   3-O-beta-D-galactosyl-sn-glycerol ⇌ D-galactose + glycerol  (cytosol)

12. Alpha-galactosidase, EC 3.2.1.22
   melibiitol ⇌ D-galactose + D-sorbitol  (cytosol)

13. Alpha-glucosidase MAL12, EC 3.2.1.20
   maltose → 2 alpha-D-glucose  (cytosol)

14. Alpha-glucosidase MAL32, EC 3.2.1.20
   maltose → 2 alpha-D-glucose  (cytosol)

15. Alpha-galactosidase, EC 3.2.1.22
   melibiose → alpha-D-glucose + D-galactose  (cytosol)

16. Alpha-galactosidase, EC 3.2.1.22
   alpha-D-fucosides → alpha-D-glucose + D-galactose  (cytosol)

17. Alpha-galactosidase, EC 3.2.1.22
   raffinose → D-galactose + sucrose  (cytosol)

18. Probable alpha-glucosidase FSP2, EC 3.2.1.20
   maltose → 2 alpha-D-glucose  (cytosol)

19. Alpha-glucosidase, EC 3.2.1.20
   maltose → 2 alpha-D-glucose  (cytosol)

20. Probable alpha-glucosidase YJL216C, EC 3.2.1.20
   maltose → 2 alpha-D-glucose  (cytosol)